One subsystem of AGORA2 Bacillus cereus VD045, a genome-scale metabolic model of Bacillus cereus VD045, version 2.01: 194 reactions and 245 genes (part 2 of 2).

96. Transport of Glycylleucine by the Apical Pept1 Amino Acid Transporters
   Glycylleucine [extracellular space] + H+ [extracellular space] => Glycylleucine [cytosol] + H+ [cytosol]
   Genes: (IIE_RS29865 or IIE_RS20125 or IIE_RS18865) or (IIE_RS18875 or IIE_RS13710 or IIE_RS13160 or IIE_RS20135 or IIE_RS20585) or (IIE_RS20130 or IIE_RS18870 or IIE_RS29870) or (IIE_RS20395 or IIE_RS30035 or IIE_RS18885 or IIE_RS20145 or IIE_RS07280 or IIE_RS07275 or IIE_RS10700 or IIE_RS30030 or IIE_RS15535 or IIE_RS14765 or IIE_RS18855 or IIE_RS10880 or IIE_RS07270 or IIE_RS31940)

97. Glycyl-L-methionine transport via ABC system
   ATP [cytosol] + Glycyl-L-methionine [extracellular space] + H2O [cytosol] => ADP [cytosol] + Glycyl-L-methionine [cytosol] + H+ [cytosol] + phosphate [cytosol]
   Genes: (IIE_RS29865 or IIE_RS20125 or IIE_RS18865) or (IIE_RS13160 or IIE_RS18875 or IIE_RS13710 or IIE_RS20585 or IIE_RS20135) or (IIE_RS20130 or IIE_RS18870 or IIE_RS29870) or (IIE_RS14765 or IIE_RS18855 or IIE_RS07270 or IIE_RS10880 or IIE_RS31940 or IIE_RS20395 or IIE_RS30035 or IIE_RS20145 or IIE_RS18885 or IIE_RS07280 or IIE_RS07275 or IIE_RS15535 or IIE_RS30030 or IIE_RS10700)

98. Glycyl-L-phenylalanine transport via ABC system
   ATP [cytosol] + Glycylphenylalanine [extracellular space] + H2O [cytosol] => ADP [cytosol] + Glycylphenylalanine [cytosol] + H+ [cytosol] + phosphate [cytosol]
   Genes: (IIE_RS20125 or IIE_RS29865 or IIE_RS18865) or (IIE_RS20135 or IIE_RS20585 or IIE_RS13710 or IIE_RS18875 or IIE_RS13160) or (IIE_RS29870 or IIE_RS18870 or IIE_RS20130) or (IIE_RS14765 or IIE_RS18855 or IIE_RS07270 or IIE_RS10880 or IIE_RS31940 or IIE_RS20395 or IIE_RS30035 or IIE_RS20145 or IIE_RS18885 or IIE_RS07280 or IIE_RS07275 or IIE_RS15535 or IIE_RS30030 or IIE_RS10700)

99. Glycyl-L-proline transport via ABC system
   ATP [cytosol] + Glycylproline [extracellular space] + H2O [cytosol] => ADP [cytosol] + Glycylproline [cytosol] + H+ [cytosol] + phosphate [cytosol]
   Genes: (IIE_RS20125 or IIE_RS29865 or IIE_RS18865) or (IIE_RS20135 or IIE_RS20585 or IIE_RS18875 or IIE_RS13710 or IIE_RS13160) or (IIE_RS20130 or IIE_RS18870 or IIE_RS29870) or (IIE_RS31940 or IIE_RS07270 or IIE_RS10880 or IIE_RS18855 or IIE_RS14765 or IIE_RS30030 or IIE_RS15535 or IIE_RS10700 or IIE_RS07280 or IIE_RS07275 or IIE_RS30035 or IIE_RS20395 or IIE_RS18885 or IIE_RS20145)

100. Glycyl-L-tyrosine transport via ABC system
   ATP [cytosol] + Glycyl-L-tyrosine [extracellular space] + H2O [cytosol] => ADP [cytosol] + Glycyl-L-tyrosine [cytosol] + H+ [cytosol] + phosphate [cytosol]
   Genes: (IIE_RS18865 or IIE_RS29865 or IIE_RS20125) or (IIE_RS20585 or IIE_RS20135 or IIE_RS13160 or IIE_RS18875 or IIE_RS13710) or (IIE_RS29870 or IIE_RS18870 or IIE_RS20130) or (IIE_RS18855 or IIE_RS14765 or IIE_RS31940 or IIE_RS10880 or IIE_RS07270 or IIE_RS20395 or IIE_RS30035 or IIE_RS18885 or IIE_RS20145 or IIE_RS30030 or IIE_RS15535 or IIE_RS10700 or IIE_RS07280 or IIE_RS07275)

101. H2O Transport via Diffusion
   H2O [extracellular space] <=> H2O [cytosol]

102. h2s transport (diffusion)
   Hydrogen sulfide [extracellular space] <=> Hydrogen sulfide [cytosol]

103. Heme transport via ABC system, EC 3.6.3.41
   ATP [cytosol] + H2O [cytosol] + Protoheme [extracellular space] => ADP [cytosol] + H+ [cytosol] + Protoheme [cytosol] + phosphate [cytosol]

104. hexanesulfonate transport via ABC system
   ATP [cytosol] + H2O [cytosol] + hexanesulfonate [extracellular space] => ADP [cytosol] + H+ [cytosol] + hexanesulfonate [cytosol] + phosphate [cytosol]
   Genes: IIE_RS10515 and IIE_RS10510 and IIE_RS10520

105. Mercury (Hg+2) ABC transporter
   ATP [cytosol] + H2O [cytosol] + Hg2+ [cytosol] => ADP [cytosol] + H+ [cytosol] + Hg2+ [extracellular space] + phosphate [cytosol]
   Genes: IIE_RS28365 or IIE_RS06545

106. L-histidine reversible transport via proton symport
   H+ [extracellular space] + L-histidine [extracellular space] <=> H+ [cytosol] + L-histidine [cytosol]

107. Hypoxanthine Transport
   Hypoxanthine [extracellular space] <=> Hypoxanthine [cytosol]
   Genes: IIE_RS20835 or IIE_RS29535

108. L-isoleucine transport via ABC system
   ATP [cytosol] + H2O [cytosol] + L-isoleucine [extracellular space] => ADP [cytosol] + H+ [cytosol] + L-isoleucine [cytosol] + phosphate [cytosol]
   Genes: 1053225.3.3063_26.peg or 1053225.3.3064_23.peg or 1053225.3.3065_24.peg or 1053225.3.3066_25.peg or 1053225.3.3067_22.peg

109. L-isoleucine reversible transport via proton symport
   H+ [extracellular space] + L-isoleucine [extracellular space] <=> H+ [cytosol] + L-isoleucine [cytosol]
   Genes: (IIE_RS20580 or IIE_RS01820 or IIE_RS14660 or IIE_RS17605 or IIE_RS29515 or IIE_RS15355) or IIE_RS24955

110. Transport of L-Isoleucine  via Sodium Symport
   L-isoleucine [extracellular space] + Sodium [extracellular space] => L-isoleucine [cytosol] + Sodium [cytosol]
   Genes: 1053225.3.2942_27.peg or 1053225.3.3083_27.peg or 1053225.3.351_27.peg or 1053225.3.3541_27.peg or 1053225.3.4144_27.peg or 1053225.3.5968_27.peg

111. Indole-3-pyruvate decarboxylase, EC 4.1.1.43, 4.1.1.74
   H+ + Indolepyruvate <=> CO2 + indol-3-ylacetaldehyde  (cytosol)
   Genes: IIE_RS12650

112. isethionate transport via ABC system
   ATP [cytosol] + H2O [cytosol] + Isethionic acid [extracellular space] => ADP [cytosol] + H+ [cytosol] + Isethionic acid [cytosol] + phosphate [cytosol]
   Genes: IIE_RS10515 and IIE_RS10510 and IIE_RS10520

113. Isoniazid permease
   Isoniazid [extracellular space] <=> Isoniazid [cytosol]

114. L-cysteate transport via ABC system
   L-cysteate(1-) [extracellular space] + ATP [cytosol] + H2O [cytosol] => L-cysteate(1-) [cytosol] + ADP [cytosol] + H+ [cytosol] + phosphate [cytosol]
   Genes: IIE_RS10515 and IIE_RS10510 and IIE_RS10520

115. L-leucine transport via ABC system
   ATP [cytosol] + H2O [cytosol] + L-leucine [extracellular space] => ADP [cytosol] + H+ [cytosol] + L-leucine [cytosol] + phosphate [cytosol]
   Genes: 1053225.3.3063_26.peg or 1053225.3.3064_23.peg or 1053225.3.3065_24.peg or 1053225.3.3066_25.peg or 1053225.3.3067_22.peg

116. L-leucine reversible transport via proton symport
   H+ [extracellular space] + L-leucine [extracellular space] <=> H+ [cytosol] + L-leucine [cytosol]
   Genes: (IIE_RS20580 or IIE_RS14660 or IIE_RS01820 or IIE_RS29515 or IIE_RS17605 or IIE_RS15355) or IIE_RS24955

117. Transport of L-Leucine via Sodium Symport
   L-leucine [extracellular space] + Sodium [extracellular space] => L-leucine [cytosol] + Sodium [cytosol]
   Genes: 1053225.3.2942_27.peg or 1053225.3.3083_27.peg or 1053225.3.351_27.peg or 1053225.3.3541_27.peg or 1053225.3.4144_27.peg or 1053225.3.5968_27.peg

118. L-lysine transport out via proton antiport (cytoplasm to extracellular)
   H+ [extracellular space] + L-lysine [cytosol] => H+ [cytosol] + L-lysine [extracellular space]
   Genes: IIE_RS14980 or IIE_RS12920 or IIE_RS16790

119. L-Lactate Reversible Transport via Proton Symport
   H+ [extracellular space] + L-lactate [extracellular space] <=> H+ [cytosol] + L-lactate [cytosol]
   Genes: WP_001099335.1 or IIE_RS22655 or IIE_RS29110 or WP_000109092.1 or IIE_RS18575

120. maltohexaose transport via ABC system
   ATP [cytosol] + H2O [cytosol] + Maltohexaose [extracellular space] => ADP [cytosol] + H+ [cytosol] + Maltohexaose [cytosol] + phosphate [cytosol]
   Genes: IIE_RS04775 or IIE_RS04780 or IIE_RS04755 or IIE_RS04770

121. Maltotriose transport via ABC system, EC 3.6.3
   ATP [cytosol] + H2O [cytosol] + maltotriose [extracellular space] => ADP [cytosol] + H+ [cytosol] + maltotriose [cytosol] + phosphate [cytosol]
   Genes: IIE_RS04770 and IIE_RS04755 and IIE_RS04775 and IIE_RS04780

122. maltose transport via ABC system, EC 3.6.3.19
   ATP [cytosol] + H2O [cytosol] + Maltose [extracellular space] => ADP [cytosol] + H+ [cytosol] + Maltose [cytosol] + phosphate [cytosol]
   Genes: IIE_RS04755 or (IIE_RS04780 and IIE_RS04775 and IIE_RS04770)

123. maltose transport via PEP:Pyr PTS
   Maltose [extracellular space] + Phosphoenolpyruvate [cytosol] => Maltose 6-phosphate [cytosol] + Pyruvate [cytosol]
   Genes: unknown gene and IIE_RS28175 and IIE_RS28175 and IIE_RS04585

124. D-mannose transport via PEP:Pyr PTS
   D-Mannose [extracellular space] + Phosphoenolpyruvate [cytosol] => D-Mannose 6-phosphate [cytosol] + Pyruvate [cytosol]
   Genes: unknown genes and IIE_RS04585

125. Methanol Diffusion
   methanol [extracellular space] <=> methanol [cytosol]

126. L-methionyl-L-alanine transport via ABC system
   ATP [cytosol] + H2O [cytosol] + L-methionyl-L-alanine [extracellular space] => ADP [cytosol] + H+ [cytosol] + L-methionyl-L-alanine [cytosol] + phosphate [cytosol]
   Genes: (IIE_RS29865 or IIE_RS20125 or IIE_RS18865) or (IIE_RS13710 or IIE_RS18875 or IIE_RS13160 or IIE_RS20585 or IIE_RS20135) or (IIE_RS20130 or IIE_RS18870 or IIE_RS29870) or (IIE_RS20395 or IIE_RS30035 or IIE_RS20145 or IIE_RS18885 or IIE_RS10700 or IIE_RS30030 or IIE_RS15535 or IIE_RS07280 or IIE_RS07275 or IIE_RS18855 or IIE_RS14765 or IIE_RS31940 or IIE_RS10880 or IIE_RS07270)

127. D-methionine transport via ABC system
   ATP [cytosol] + H2O [cytosol] + D-Methionine [extracellular space] => ADP [cytosol] + H+ [cytosol] + D-Methionine [cytosol] + phosphate [cytosol]
   Genes: (WP_000757013.1 or IIE_RS30100 or IIE_RS21620 or WP_000735099.1 or IIE_RS27830 or WP_000721599.1 or IIE_RS21615) and unknown gene and (IIE_RS27825 or IIE_RS21625 or IIE_RS30110)

128. L-methionine S-oxide transport via ABC system
   ATP [cytosol] + H2O [cytosol] + L-Methionine Sulfoxide [extracellular space] => ADP [cytosol] + H+ [cytosol] + L-Methionine Sulfoxide [cytosol] + phosphate [cytosol]
   Genes: unknown gene and (IIE_RS21625 or IIE_RS30110 or IIE_RS27825) and (WP_000721599.1 or IIE_RS21615 or IIE_RS27830 or WP_000735099.1 or IIE_RS21620 or IIE_RS30100 or WP_000757013.1)

129. L-methionine R-oxide transport via ABC system
   ATP [cytosol] + H2O [cytosol] + L-methionine-R-sulfoxide [extracellular space] => ADP [cytosol] + H+ [cytosol] + L-methionine-R-sulfoxide [cytosol] + phosphate [cytosol]
   Genes: unknown gene and (IIE_RS30110 or IIE_RS21625 or IIE_RS27825) and (IIE_RS27830 or WP_000735099.1 or IIE_RS21615 or WP_000721599.1 or WP_000757013.1 or IIE_RS21620 or IIE_RS30100)

130. L-methionine transport via ABC system
   ATP [cytosol] + H2O [cytosol] + L-methionine [extracellular space] => ADP [cytosol] + H+ [cytosol] + L-methionine [cytosol] + phosphate [cytosol]
   Genes: 1053225.3.2393_28.peg or 1053225.3.2394_27.peg or 1053225.3.2395_26.peg or 1053225.3.4327_25.peg or 1053225.3.4328_25.peg or 1053225.3.4329_24.peg or 1053225.3.4330_23.peg or 1053225.3.5635_23.peg or 1053225.3.5636_24.peg or 1053225.3.5637_25.peg or 1053225.3.6069_25.peg or 1053225.3.6070_23.peg or 1053225.3.6071_24.peg

131. L-methionine reversible transport via proton symport
   H+ [extracellular space] + L-methionine [extracellular space] <=> H+ [cytosol] + L-methionine [cytosol]
   Genes: 1053225.3.3548.peg

132. Menaquinone Secretion/ Uptake (Menaquinone 8)
   Menaquinone 8 [cytosol] <=> Menaquinone 8 [extracellular space]

133. mannitol transport via PEP:Pyr PTS
   D-Mannitol [extracellular space] + Phosphoenolpyruvate [cytosol] => D-Mannitol 1-phosphate [cytosol] + Pyruvate [cytosol]
   Genes: unknown genes and IIE_RS04585

134. manganese transport in via proton symport
   H+ [extracellular space] + Mn2+ [extracellular space] => H+ [cytosol] + Mn2+ [cytosol]
   Genes: IIE_RS15510

135. molybdate transport via ABC system, EC 3.6.3.29
   ATP [cytosol] + H2O [cytosol] + Molybdate [extracellular space] => ADP [cytosol] + H+ [cytosol] + Molybdate [cytosol] + phosphate [cytosol]
   Genes: IIE_RS29995

136. MOPS transport via ABC system
   ATP [cytosol] + H2O [cytosol] + 3-(n-Morpholino)Propanesulfonic Acid [extracellular space] => ADP [cytosol] + H+ [cytosol] + 3-(n-Morpholino)Propanesulfonic Acid [cytosol] + phosphate [cytosol]
   Genes: IIE_RS10515 and IIE_RS10510 and IIE_RS10520

137. Menaquinone 7 secretion
   Menaquinone 7 [cytosol] => Menaquinone 7 [extracellular space]

138. methanesulfonate transport via ABC system (periplasm)
   ATP [cytosol] + H2O [cytosol] + methanesulfonate [extracellular space] => ADP [cytosol] + H+ [cytosol] + methanesulfonate [cytosol] + phosphate [cytosol]
   Genes: IIE_RS10520 and IIE_RS10515 and IIE_RS10510

139. Uptake of Nicotinic Acid
   Nicotinate [extracellular space] => Nicotinate [cytosol]
   Genes: 1053225.3.4735.peg

140. Sodium Proton Antiporter (H:Na Is 1:1)
   H+ [extracellular space] + Sodium [cytosol] <=> H+ [cytosol] + Sodium [extracellular space]
   Genes: (IIE_RS20500 or IIE_RS21920 or IIE_RS00825) or (WP_000665494.1 or IIE_RS29570) or ((IIE_RS29570 or WP_000665494.1) and (WP_000711523.1 or WP_000843992.1 or IIE_RS27965 or WP_000253736.1))

141. Transport of Ammonium ion, EC 3.2.1.18
   Ammonium [extracellular space] <=> Ammonium [cytosol]

142. NMN permease
   NMN [extracellular space] => NMN [cytosol]
   Genes: 1053225.3.6052_8.peg

143. nitrate transport in via proton symport
   H+ [extracellular space] + Nitrate [extracellular space] => H+ [cytosol] + Nitrate [cytosol]
   Genes: IIE_RS14250

144. nitrate transport in via nitrite antiport
   Nitrite [cytosol] + Nitrate [extracellular space] => Nitrite [extracellular space] + Nitrate [cytosol]
   Genes: 1053225.3.2863_15.peg

145. O2 transport in via diffusion
   O2 [extracellular space] => O2 [cytosol]

146. Orotate Transporter
   H+ [extracellular space] + Orotate [extracellular space] => H+ [cytosol] + Orotate [cytosol]

147. Oxalate secretion by diffusion
   oxalate(2-) [cytosol] => oxalate(2-) [extracellular space]

148. Lead (Pb+2) ABC transporter
   ATP [cytosol] + H2O [cytosol] + Lead [cytosol] => ADP [cytosol] + H+ [cytosol] + Lead [extracellular space] + phosphate [cytosol]
   Genes: IIE_RS28365 or IIE_RS06545

149. pimelate transport via diffusion, reversible
   Pimelate [extracellular space] <=> Pimelate [cytosol]

150. phosphate transport via ABC system, EC 3.6.3.27
   ATP [cytosol] + H2O [cytosol] + phosphate [extracellular space] => ADP [cytosol] + H+ [cytosol] + 2 phosphate [cytosol]
   Genes: IIE_RS03445 and (IIE_RS29655 or IIE_RS03430) and (IIE_RS29665 or IIE_RS03440) and (IIE_RS29660 or IIE_RS03435)

151. PIt6b irreversible
   H+ [extracellular space] + phosphate [extracellular space] => H+ [cytosol] + phosphate [cytosol]
   Genes: IIE_RS17545

152. PIt7ir
   3 Sodium [extracellular space] + phosphate [extracellular space] => 3 Sodium [cytosol] + phosphate [cytosol]
   Genes: IIE_RS20660

153. Pantothenate sodium symporter
   Sodium [extracellular space] + (R)-Pantothenate [extracellular space] => Sodium [cytosol] + (R)-Pantothenate [cytosol]
   Genes: 1053225.3.1385.peg or 1053225.3.1483_1.peg

154. Diphosphate export via proton symport
   H+ [cytosol] + Diphosphate [cytosol] => H+ [extracellular space] + Diphosphate [extracellular space]
   Genes: IIE_RS17545

155. Transport of Proline via Pat4
   L-proline [extracellular space] <=> L-proline [cytosol]
   Genes: IIE_RS10075

156. L proline transport in via proton symport
   H+ [extracellular space] + L-proline [extracellular space] => H+ [cytosol] + L-proline [cytosol]
   Genes: IIE_RS10075

157. Na+/Proline-L Symporter
   Sodium [extracellular space] + L-proline [extracellular space] => Sodium [cytosol] + L-proline [cytosol]
   Genes: IIE_RS18625

158. Putrescine-ABC transport, EC 3.6.3.31
   ATP [cytosol] + H2O [cytosol] + Putrescine [extracellular space] => ADP [cytosol] + H+ [cytosol] + phosphate [cytosol] + Putrescine [cytosol]
   Genes: IIE_RS18390 and IIE_RS18385 and unknown genes and IIE_RS18395 and IIE_RS18400

159. riboflavin transport in via proton symport reversible
   H+ [extracellular space] + Riboflavin [extracellular space] <=> H+ [cytosol] + Riboflavin [cytosol]
   Genes: IIE_RS17405

160. Riboflavin Transport (ATP Dependent)
   ATP [cytosol] + H2O [cytosol] + Riboflavin [extracellular space] => ADP [cytosol] + H+ [cytosol] + phosphate [cytosol] + Riboflavin [cytosol]
   Genes: 1053225.3.3501.peg

161. salicin transport via PEP:Pyr PTS
   Phosphoenolpyruvate [cytosol] + Salicin [extracellular space] => Pyruvate [cytosol] + Salicin 6-phosphate [cytosol]
   Genes: unknown gene and IIE_RS04585 and unknown genes

162. D sorbitol transport via PEPPyr PTS
   Phosphoenolpyruvate [cytosol] + D-glucitol [extracellular space] => Pyruvate [cytosol] + D-Sorbitol 6-phosphate [cytosol]
   Genes: unknown genes and IIE_RS04585

163. sulfate transport in via proton symport
   H+ [extracellular space] + sulfate [extracellular space] <=> H+ [cytosol] + sulfate [cytosol]
   Genes: IIE_RS20225 or IIE_RS29345 or IIE_RS08275

164. spermidine transport via ABC system, EC 3.6.3.31
   ATP [cytosol] + H2O [cytosol] + Spermidine [extracellular space] => ADP [cytosol] + H+ [cytosol] + phosphate [cytosol] + Spermidine [cytosol]
   Genes: IIE_RS18400 and IIE_RS18395 and unknown genes and IIE_RS18390 and IIE_RS18385

165. succinate transport via proton symport
   H+ [extracellular space] + Succinate [extracellular space] <=> H+ [cytosol] + Succinate [cytosol]

166. sucrose transport via PEP:Pyr PTS, EC 2.7.1.69
   Phosphoenolpyruvate [cytosol] + Sucrose [extracellular space] => Pyruvate [cytosol] + Sucrose 6-phosphate [cytosol]
   Genes: IIE_RS20805 and unknown gene and IIE_RS04585 and IIE_RS20805

167. sulfoacetate transport via ABC system
   ATP [cytosol] + H2O [cytosol] + sulfoacetate [extracellular space] => ADP [cytosol] + H+ [cytosol] + phosphate [cytosol] + sulfoacetate [cytosol]
   Genes: IIE_RS10510 and IIE_RS10515 and IIE_RS10520

168. sulfate transport via ABC system, EC 3.6.3.25
   ATP [cytosol] + H2O [cytosol] + sulfate [extracellular space] => ADP [cytosol] + H+ [cytosol] + phosphate [cytosol] + sulfate [cytosol]
   Genes: IIE_RS19230 and IIE_RS19235 and IIE_RS19245 and IIE_RS19240

169. taurine transport via ABC system, EC 3.6.3.36
   ATP [cytosol] + H2O [cytosol] + Taurine [extracellular space] => ADP [cytosol] + H+ [cytosol] + phosphate [cytosol] + Taurine [cytosol]
   Genes: IIE_RS10515 and IIE_RS10510 and IIE_RS10520

170. thiamine transport via ABC system
   ATP [cytosol] + H2O [cytosol] + Thiamin [extracellular space] => ADP [cytosol] + H+ [cytosol] + phosphate [cytosol] + Thiamin [cytosol]
   Genes: 1053225.3.105_24.peg or 1053225.3.106_25.peg or 1053225.3.4223_23.peg or 1053225.3.4224_24.peg or 1053225.3.4225_25.peg or 1053225.3.5715_24.peg or 1053225.3.5716_23.peg or 1053225.3.5717_25.peg

171. L-threonine reversible transport via proton symport
   H+ [extracellular space] + L-threonine [extracellular space] <=> H+ [cytosol] + L-threonine [cytosol]

172. trehalose transport via PEP:Pyr PTS, EC 2.7.1.69
   Phosphoenolpyruvate [cytosol] + Trehalose [extracellular space] => Pyruvate [cytosol] + alpha,alpha-Trehalose 6-phosphate [cytosol]
   Genes: IIE_RS29215 and IIE_RS04585 and unknown gene and IIE_RS29215

173. thiosulfate transport via ABC system, EC 3.6.3.25
   ATP [cytosol] + H2O [cytosol] + thiosulfate(2-) [extracellular space] => ADP [cytosol] + H+ [cytosol] + phosphate [cytosol] + thiosulfate(2-) [cytosol]
   Genes: IIE_RS19245 or IIE_RS19230

174. uracil transport in via proton symport
   H+ [extracellular space] + uracil [extracellular space] => H+ [cytosol] + uracil [cytosol]
   Genes: IIE_RS05740

175. L-valine transport via ABC system
   ATP [cytosol] + H2O [cytosol] + L-valine [extracellular space] => ADP [cytosol] + H+ [cytosol] + phosphate [cytosol] + L-valine [cytosol]
   Genes: 1053225.3.3063_26.peg or 1053225.3.3064_23.peg or 1053225.3.3065_24.peg or 1053225.3.3066_25.peg or 1053225.3.3067_22.peg

176. L-valine reversible transport via proton symport
   H+ [extracellular space] + L-valine [extracellular space] <=> H+ [cytosol] + L-valine [cytosol]
   Genes: (IIE_RS14660 or IIE_RS01820 or IIE_RS20580 or IIE_RS15355 or IIE_RS29515 or IIE_RS17605) or IIE_RS24955

177. L-Valine Transport in via Sodium Symport
   Sodium [extracellular space] + L-valine [extracellular space] => Sodium [cytosol] + L-valine [cytosol]
   Genes: 1053225.3.2942_27.peg or 1053225.3.3083_27.peg or 1053225.3.351_27.peg or 1053225.3.3541_27.peg or 1053225.3.4144_27.peg or 1053225.3.5968_27.peg

178. xanthine transport in via proton symport
   H+ [extracellular space] + Xanthine [extracellular space] => H+ [cytosol] + Xanthine [cytosol]
   Genes: 1053225.3.3415.peg or 1053225.3.4711.peg or 1053225.3.4995.peg

179. Major Facilitator (Mfs) Tcdb:2.A.18.6.3
   L-glutamate [extracellular space] + Sodium [extracellular space] => L-glutamate [cytosol] + Sodium [cytosol]
   Genes: IIE_RS17885 or IIE_RS22600

180. Major Facilitator(MFS) TCDB:2.A.1.14.6
   Chloride [extracellular space] <=> Chloride [cytosol]
   Genes: IIE_RS23565 or WP_000182452.1

181. Major Facilitator (Mfs) Tcdb:2.A.18.8.1
   H+ [extracellular space] + L-serine [extracellular space] => H+ [cytosol] + L-serine [cytosol]
   Genes: IIE_RS29530 or (IIE_RS08260 or IIE_RS26135)

182. Major Facilitator (Mfs) Tcdb:2.A.1.44.1
   L-serine [extracellular space] <=> L-serine [cytosol]
   Genes: 1053225.3.1647_12.peg or 1053225.3.5260_12.peg

183. 7-Aminoclonazepam transport, reversible, hypothetical reaction
   7-Aminoclonazepam [extracellular space] <=> 7-Aminoclonazepam [cytosol]

184. 7-Amino Nitrozepam transport, reversible, hypothetical reaction
   7-Amino Nitrozepam [extracellular space] <=> 7-Amino Nitrozepam [cytosol]

185. Chloramphenicol transport, reversible, hypothetical reaction
   Chloramphenicol [extracellular space] <=> Chloramphenicol [cytosol]

186. Clonazepam transport, reversible, hypothetical reaction
   Clonazepam [extracellular space] <=> Clonazepam [cytosol]

187. Nitrosochloramphenicol transport, reversible, hypothetical reaction
   Nitrosochloramphenicol [extracellular space] <=> Nitrosochloramphenicol [cytosol]

188. Nitrazepam transport, reversible, hypothetical reaction
   Nitrazepam, Benzalin, Neozepam [extracellular space] <=> Nitrazepam, Benzalin, Neozepam [cytosol]

189. Copper transport via ABC system, EC 3.6.3.4
   ATP [cytosol] + Cu2+ [extracellular space] + H2O [cytosol] => ADP [cytosol] + Cu2+ [cytosol] + H+ [cytosol] + phosphate [cytosol]
   Genes: IIE_RS06545 or IIE_RS28365

190. Copper export via ATPase, EC 3.6.3, 3.6.3.4
   ATP [cytosol] + Cu2+ [cytosol] + H2O [cytosol] => ADP [cytosol] + Cu2+ [extracellular space] + H+ [cytosol] + phosphate [cytosol]
   Genes: IIE_RS28365 or IIE_RS06545

191. magnesium transport via ABC system, EC 3.6.3.2
   ATP [cytosol] + H2O [cytosol] + magnesium [extracellular space] => ADP [cytosol] + H+ [cytosol] + magnesium [cytosol] + phosphate [cytosol]

192. magnesium transport in/out via permease (no H+)
   magnesium [cytosol] <=> magnesium [extracellular space]
   Genes: (WP_000964949.1 or WP_000735186.1 or WP_000710592.1 or WP_000388922.1 or WP_000932389.1) or (IIE_RS14720 or IIE_RS04385 or IIE_RS09430 or WP_002026281.1)

193. D-ribose transport out via ABC system
   ATP [cytosol] + H2O [cytosol] + D-ribose [cytosol] => ADP [cytosol] + H+ [cytosol] + phosphate [cytosol] + D-ribose [extracellular space]
   Genes: IIE_RS29385 and IIE_RS29400 and (IIE_RS29390 or IIE_RS20845) and (IIE_RS29395 or IIE_RS20850)

194. D-ribose transport via ABC system, EC 3.6.3.17
   ATP [cytosol] + H2O [cytosol] + D-ribose [extracellular space] => ADP [cytosol] + H+ [cytosol] + phosphate [cytosol] + D-ribose [cytosol]
   Genes: (IIE_RS29390 or IIE_RS20845) and (IIE_RS29395 or IIE_RS20850) and IIE_RS29385 and IIE_RS29400

Subsystem: Transport, extracellular